One subsystem of AGORA 1.03 Slackia piriformis YIT 12062, a genome-scale metabolic model of Slackia piriformis YIT 12062: 151 reactions and 16 genes.

1. 14-methyl-hexa-decanoyl-ACP[acyl-carrier-protein] transferase
   14-methyl-hexa-decanoyl-ACP + CoA <-> acyl carrier protein + fa12coa,Anteiso-C17:0 CoA Anteisoheptadecanoyl-CoA  (cytosol)
   Genes: g.27488.CDS.1697

2. 2-methylbutanoyl-CoA[acyl-carrier-protein] transferase
   2-methylbutanoyl-CoA(4-) + acyl carrier protein <-> 2-methylbutanoyl-ACP,2-methylbutyryl-ACP + CoA  (cytosol)
   Genes: g.27488.CDS.1697

3. 12-methyl-tetra-decanoyl-ACP[acyl-carrier-protein] transferase
   12-methyl-tetra-decanoyl-ACP + CoA <-> acyl carrier protein + fa4coa,Anteiso-C15:0 CoA Anteisopentadecanoyl-CoA  (cytosol)
   Genes: g.27488.CDS.1697

4. 2-methylpropionyl-CoA[acyl-carrier-protein] transferase
   acyl carrier protein + isobutyryl-CoA(4-) <-> 2-methylpropionyl-ACP,isobutyryl-ACP + CoA  (cytosol)
   Genes: g.27488.CDS.1697

5. 14-methyl-pentadecanoyl-ACP[acyl-carrier-protein] transferase
   14-methyl-pentadecanoyl-ACP + CoA <-> acyl carrier protein + fa6coa,Iso-C16:0 CoA Isohexadecanoyl-CoA  (cytosol)
   Genes: g.27488.CDS.1697

6. 15-methyl-hexa-decanoyl-ACP[acyl-carrier-protein] transferase
   15-methyl-hexa-decanoyl-ACP + CoA <-> acyl carrier protein + fa11coa, Iso-C17:0 CoA Isoheptadecanoyl-CoA  (cytosol)
   Genes: g.27488.CDS.1697

7. 13-methyl-tetra-decanoyl-ACP[acyl-carrier-protein] transferase
   13-methyl-tetra-decanoyl-ACP + CoA <-> acyl carrier protein + fa3coa,Iso-C15:0 CoA Isopentadecanoyl-CoA  (cytosol)
   Genes: g.27488.CDS.1697

8. 12-methyl-tridecanoyl-ACP[acyl-carrier-protein] transferase
   12-methyl-tridecanoyl-ACP + CoA <-> acyl carrier protein + fa1coa,Iso-C14:0 CoA Isotetradecanoyl-CoA  (cytosol)
   Genes: g.27488.CDS.1697

9. 3-methylbutanoyl-CoA[acyl-carrier-protein] transferase
   acyl carrier protein + Isovaleryl-CoA <-> 3-methylbutanoyl-ACP,isovaleryl-ACP + CoA  (cytosol)
   Genes: g.27488.CDS.1697

10. hexadecanoyl-ACP[acyl-carrier-protein] transferase
   CoA + Palmitoyl-ACP (n-C16:0ACP) <-> acyl carrier protein + Palmitoyl-CoA (n-C16:0CoA)  (cytosol)
   Genes: g.27488.CDS.1697

11. stearyl-ACP[acyl-carrier-protein] transferase
   CoA + Octadecanoyl-ACP (n-C18:0ACP) <-> acyl carrier protein + Stearoyl-CoA (n-C18:0CoA)  (cytosol)
   Genes: g.27488.CDS.1697

12. tetradecanoyl-ACP[acyl-carrier-protein] transferase
   CoA + Myristoyl-ACP (n-C14:0ACP) <-> acyl carrier protein + Tetradecanoyl-CoA (n-C14:0CoA)  (cytosol)
   Genes: g.27488.CDS.1697

13. myristoyl-1-acylglycerol-3-phosphate O-acyltransferase
   1-tetradecanoyl-sn-glycerol 3-phosphate + Tetradecanoyl-CoA (n-C14:0CoA) -> CoA + 1,2-ditetradecanoyl-sn-glycerol 3-phosphate  (cytosol)
   Genes: g.27488.CDS.613

14. CDP-diacylglycerol synthetase (n-C14:0), EC 2.7.7.41
   CTP + H+ + 1,2-ditetradecanoyl-sn-glycerol 3-phosphate -> CDP-1,2-ditetradecanoylglycerol + Diphosphate  (cytosol)
   Genes: g.27488.CDS.1342

15. Phosphatidylglycerol synthase (n-C14:0)
   CDP-1,2-ditetradecanoylglycerol + Glycerol 3-phosphate -> CMP + H+ + Phosphatidylglycerophosphate (ditetradecanoyl, n-C14:0)  (cytosol)
   Genes: g.27488.CDS.33 or g.27488.CDS.72

16. phosphatidylglycerol phosphate phosphatase (n-C14:0)
   H2O + Phosphatidylglycerophosphate (ditetradecanoyl, n-C14:0) -> Phosphatidylglycerol (ditetradecanoyl, n-C14:0) + phosphate  (cytosol)
   Genes: g.27488.CDS.1016

17. stearoyl-1-acylglycerol-3-phosphate O-acyltransferase
   1-octadecanoyl-sn-glycerol 3-phosphate + Stearoyl-CoA (n-C18:0CoA) -> CoA + 1,2-dioctadecanoyl-sn-glycerol 3-phosphate  (cytosol)
   Genes: g.27488.CDS.613

18. CDP-diacylglycerol synthetase (n-C18:0), EC 2.7.7.41
   CTP + H+ + 1,2-dioctadecanoyl-sn-glycerol 3-phosphate -> CDP-1,2-dioctadecanoylglycerol + Diphosphate  (cytosol)
   Genes: g.27488.CDS.1342

19. Phosphatidylglycerol synthase (n-C18:0), EC 2.7.8.5
   CDP-1,2-dioctadecanoylglycerol + Glycerol 3-phosphate -> CMP + H+ + Phosphatidylglycerophosphate (dioctadecanoyl, n-C18:0)  (cytosol)
   Genes: g.27488.CDS.72 or g.27488.CDS.33

20. phosphatidylglycerol phosphate phosphatase (n-C18:0), EC 3.1.3.27
   H2O + Phosphatidylglycerophosphate (dioctadecanoyl, n-C18:0) -> Phosphatidylglycerol (dioctadecanoyl, n-C18:0) + phosphate  (cytosol)
   Genes: g.27488.CDS.1016

21. stearoyl-cardiolipin synthase
   2 Phosphatidylglycerol (dioctadecanoyl, n-C18:0) <-> cardiolipin (tetraoctadecanoyl, n-C18:0) + Glycerol  (cytosol)
   Genes: unknown gene

22. anteisoheptadecanoyl-cardiolipin synthase
   2 Phosphatidylglycerol (14-methyl-hexadecanoyl, anteiso-C17) <-> cardiolipin (14-methyl-hexadecanoyl, anteiso-C17) + Glycerol  (cytosol)
   Genes: unknown gene

23. isoheptadecanoyl-cardiolipin synthase
   2 Phosphatidylglycerol (15-methyl-hexadecanoyl, iso-C17) <-> cardiolipin (15-methyl-hexadecanoyl, iso-C17) + Glycerol  (cytosol)
   Genes: unknown gene

24. Glycerol Kinase, EC 2.7.1.30
   ATP + Glycerol -> ADP + Glycerol 3-phosphate + H+  (cytosol)
   Genes: g.27488.CDS.1833

25. glycerol-3-phosphate acyltransferase (C12:0), EC 2.3.1.15
   Dodecanoyl-ACP (n-C12:0ACP) + Glycerol 3-phosphate -> 1-acyl-sn-glycerol 3-phosphate(2-) + acyl carrier protein  (cytosol)
   Genes: g.27488.CDS.563 and g.27488.CDS.342

26. 1-tetradecanoyl-sn-glycerol 3-phosphate O-acyltransferase (n-C12:0), EC 2.3.1.51
   1-acyl-sn-glycerol 3-phosphate(2-) + Dodecanoyl-ACP (n-C12:0ACP) -> acyl carrier protein + 1,2-didodecanoyl-sn-glycerol 3-phosphate  (cytosol)
   Genes: g.27488.CDS.613

27. CDP-diacylglycerol synthetase (n-C12:0), EC 2.7.7.41
   CTP + H+ + 1,2-didodecanoyl-sn-glycerol 3-phosphate -> CDP-1,2-didodecanoylglycerol + Diphosphate  (cytosol)
   Genes: g.27488.CDS.1342

28. Phosphatidylglycerol synthase (n-C12:0), EC 2.7.8.5
   CDP-1,2-didodecanoylglycerol + Glycerol 3-phosphate -> CMP + H+ + Phosphatidylglycerophosphate (didodecanoyl, n-C12:0)  (cytosol)
   Genes: g.27488.CDS.72 or g.27488.CDS.33

29. phosphatidylglycerol phosphate phosphatase (n-C14:0), EC 3.1.3.27
   H2O + Phosphatidylglycerophosphate (didodecanoyl, n-C12:0) -> Phosphatidylglycerol (didodecanoyl, n-C12:0) + phosphate  (cytosol)
   Genes: g.27488.CDS.1016

30. Lysophospholipase L1 (2-acylglycerophosphotidate, n-C12:0)
   1-acyl-sn-glycerol 3-phosphate(2-) + H2O -> laurate + Glycerol 3-phosphate + H+  (cytosol)
   Genes: g.27488.CDS.1137

31. glycerol-3-phosphate acyltransferase (C14:0), EC 2.3.1.15
   Glycerol 3-phosphate + Myristoyl-ACP (n-C14:0ACP) -> 1-tetradecanoyl-sn-glycerol 3-phosphate + acyl carrier protein  (cytosol)
   Genes: g.27488.CDS.563 and g.27488.CDS.342

32. 1-tetradecanoyl-sn-glycerol 3-phosphate O-acyltransferase (n-C14:0), EC 2.3.1.51
   1-tetradecanoyl-sn-glycerol 3-phosphate + Myristoyl-ACP (n-C14:0ACP) -> acyl carrier protein + 1,2-ditetradecanoyl-sn-glycerol 3-phosphate  (cytosol)
   Genes: g.27488.CDS.613

33. Lysophospholipase L1 (2-acylglycerophosphotidate, n-C14:0)
   1-tetradecanoyl-sn-glycerol 3-phosphate + H2O -> Glycerol 3-phosphate + H+ + tetradecanoate (n-C14:0)  (cytosol)
   Genes: g.27488.CDS.1137

34. glycerol-3-phosphate acyltransferase (C14:1), EC 2.3.1.15
   Glycerol 3-phosphate + cis-tetradec-7-enoyl-[acyl-carrier protein] (n-C14:1) -> 1-tetradec-7-enoyl-sn-glycerol 3-phosphate + acyl carrier protein  (cytosol)
   Genes: g.27488.CDS.563 and g.27488.CDS.342

35. 1-tetradec-7-enoyl-sn-glycerol 3-phosphate O-acyltransferase (n-C14:1), EC 2.3.1.51
   1-tetradec-7-enoyl-sn-glycerol 3-phosphate + cis-tetradec-7-enoyl-[acyl-carrier protein] (n-C14:1) -> acyl carrier protein + 1,2-ditetradec-7-enoyl-sn-glycerol 3-phosphate  (cytosol)
   Genes: g.27488.CDS.613

36. CDP-diacylglycerol synthetase (n-C14:1), EC 2.7.7.41
   CTP + H+ + 1,2-ditetradec-7-enoyl-sn-glycerol 3-phosphate -> CDP-1,2-ditetradec-7-enoylglycerol + Diphosphate  (cytosol)
   Genes: g.27488.CDS.1342

37. Phosphatidylglycerol synthase (n-C14:1)
   CDP-1,2-ditetradec-7-enoylglycerol + Glycerol 3-phosphate -> CMP + H+ + Phosphatidylglycerophosphate (ditetradec-7-enoyl, n-C14:1)  (cytosol)
   Genes: g.27488.CDS.72 or g.27488.CDS.33

38. phosphatidylglycerol phosphate phosphatase (n-C14:1)
   H2O + Phosphatidylglycerophosphate (ditetradec-7-enoyl, n-C14:1) -> Phosphatidylglycerol (ditetradec-7-enoyl, n-C14:1) + phosphate  (cytosol)
   Genes: g.27488.CDS.1016

39. Lysophospholipase L1 (2-acylglycerophosphotidate, n-C14:1)
   1-tetradec-7-enoyl-sn-glycerol 3-phosphate + H2O -> Glycerol 3-phosphate + H+ + tetradecenoate (n-C14:1)  (cytosol)
   Genes: g.27488.CDS.1137

40. glycerol-3-phosphate acyltransferase (C16:0), EC 2.3.1.15
   Glycerol 3-phosphate + Palmitoyl-ACP (n-C16:0ACP) -> 1-hexadecanoyl-sn-glycerol 3-phosphate + acyl carrier protein  (cytosol)
   Genes: g.27488.CDS.563 and g.27488.CDS.342

41. palmitoyl-1-acylglycerol-3-phosphate O-acyltransferase
   1-hexadecanoyl-sn-glycerol 3-phosphate + Palmitoyl-CoA (n-C16:0CoA) -> CoA + 1,2-dihexadecanoyl-sn-glycerol 3-phosphate  (cytosol)
   Genes: g.27488.CDS.613

42. CDP-diacylglycerol synthetase (n-C16:0), EC 2.7.7.41
   CTP + H+ + 1,2-dihexadecanoyl-sn-glycerol 3-phosphate -> CDP-1,2-dihexadecanoylglycerol + Diphosphate  (cytosol)
   Genes: g.27488.CDS.1342

43. Phosphatidylglycerol synthase (n-C16:0), EC 2.7.8.5
   CDP-1,2-dihexadecanoylglycerol + Glycerol 3-phosphate -> CMP + H+ + Phosphatidylglycerophosphate (dihexadecanoyl, n-C16:0)  (cytosol)
   Genes: g.27488.CDS.33 or g.27488.CDS.72

44. phosphatidylglycerol phosphate phosphatase (n-C16:0), EC 3.1.3.27
   H2O + Phosphatidylglycerophosphate (dihexadecanoyl, n-C16:0) -> Phosphatidylglycerol (dihexadecanoyl, n-C16:0) + phosphate  (cytosol)
   Genes: g.27488.CDS.1016

45. 1-hexadecanoyl-sn-glycerol 3-phosphate O-acyltransferase (n-C16:0), EC 2.3.1.51
   1-hexadecanoyl-sn-glycerol 3-phosphate + Palmitoyl-ACP (n-C16:0ACP) -> acyl carrier protein + 1,2-dihexadecanoyl-sn-glycerol 3-phosphate  (cytosol)
   Genes: g.27488.CDS.613

46. Lysophospholipase L1 (2-acylglycerophosphotidate, n-C16:0)
   1-hexadecanoyl-sn-glycerol 3-phosphate + H2O -> Glycerol 3-phosphate + H+ + Hexadecanoate (n-C16:0)  (cytosol)
   Genes: g.27488.CDS.1137

47. glycerol-3-phosphate acyltransferase (C16:1), EC 2.3.1.15
   Glycerol 3-phosphate + cis-hexadec-9-enoyl-[acyl-carrier protein] (n-C16:1) -> 1-hexadec-9-enoyl-sn-glycerol 3-phosphate + acyl carrier protein  (cytosol)
   Genes: g.27488.CDS.342 and g.27488.CDS.563

48. 1-hexadec-7-enoyl-sn-glycerol 3-phosphate O-acyltransferase (n-C16:1), EC 2.3.1.51
   1-hexadec-9-enoyl-sn-glycerol 3-phosphate + cis-hexadec-9-enoyl-[acyl-carrier protein] (n-C16:1) -> acyl carrier protein + 1,2-dihexadec-9-enoyl-sn-glycerol 3-phosphate  (cytosol)
   Genes: g.27488.CDS.613

49. CDP-diacylglycerol synthetase (n-C16:1), EC 2.7.7.41
   CTP + H+ + 1,2-dihexadec-9-enoyl-sn-glycerol 3-phosphate -> CDP-1,2-dihexadec-9-enoylglycerol + Diphosphate  (cytosol)
   Genes: g.27488.CDS.1342

50. Phosphatidylglycerol synthase (n-C16:1), EC 2.7.8.5
   CDP-1,2-dihexadec-9-enoylglycerol + Glycerol 3-phosphate -> CMP + H+ + Phosphatidylglycerophosphate (dihexadec-9-enoyl, n-C16:1)  (cytosol)
   Genes: g.27488.CDS.72 or g.27488.CDS.33

51. phosphatidylglycerol phosphate phosphatase (n-C16:1), EC 3.1.3.27
   H2O + Phosphatidylglycerophosphate (dihexadec-9-enoyl, n-C16:1) -> Phosphatidylglycerol (dihexadec-9-enoyl, n-C16:1) + phosphate  (cytosol)
   Genes: g.27488.CDS.1016

52. Lysophospholipase L1 (2-acylglycerophosphotidate, n-C16:1)
   1-hexadec-9-enoyl-sn-glycerol 3-phosphate + H2O -> Glycerol 3-phosphate + H+ + Hexadecenoate (n-C16:1)  (cytosol)
   Genes: g.27488.CDS.1137

53. glycerol-3-phosphate acyltransferase (C18:0), EC 2.3.1.15
   Glycerol 3-phosphate + Octadecanoyl-ACP (n-C18:0ACP) -> 1-octadecanoyl-sn-glycerol 3-phosphate + acyl carrier protein  (cytosol)
   Genes: g.27488.CDS.342 and g.27488.CDS.563

54. 1-octadecanoyl-sn-glycerol 3-phosphate O-acyltransferase (n-C18:0), EC 2.3.1.51
   1-octadecanoyl-sn-glycerol 3-phosphate + Octadecanoyl-ACP (n-C18:0ACP) -> acyl carrier protein + 1,2-dioctadecanoyl-sn-glycerol 3-phosphate  (cytosol)
   Genes: g.27488.CDS.613

55. Lysophospholipase L1 (2-acylglycerophosphotidate, n-C18:0)
   1-octadecanoyl-sn-glycerol 3-phosphate + H2O -> Glycerol 3-phosphate + H+ + octadecanoate (n-C18:0)  (cytosol)
   Genes: g.27488.CDS.1137

56. glycerol-3-phosphate acyltransferase (C18:1), EC 2.3.1.15
   Glycerol 3-phosphate + cis-octadec-11-enoyl-[acyl-carrier protein] (n-C18:1) -> 1-octadec-11-enoyl-sn-glycerol 3-phosphate + acyl carrier protein  (cytosol)
   Genes: g.27488.CDS.342 and g.27488.CDS.563

57. 1-octadec-7-enoyl-sn-glycerol 3-phosphate O-acyltransferase (n-C18:1), EC 2.3.1.51
   1-octadec-11-enoyl-sn-glycerol 3-phosphate + cis-octadec-11-enoyl-[acyl-carrier protein] (n-C18:1) -> acyl carrier protein + 1,2-dioctadec-11-enoyl-sn-glycerol 3-phosphate  (cytosol)
   Genes: g.27488.CDS.613

58. CDP-diacylglycerol synthetase (n-C18:1), EC 2.7.7.41
   CTP + H+ + 1,2-dioctadec-11-enoyl-sn-glycerol 3-phosphate -> CDP-1,2-dioctadec-11-enoylglycerol + Diphosphate  (cytosol)
   Genes: g.27488.CDS.1342

59. Phosphatidylglycerol synthase (n-C18:1), EC 2.7.8.5
   CDP-1,2-dioctadec-11-enoylglycerol + Glycerol 3-phosphate -> CMP + H+ + Phosphatidylglycerophosphate (dioctadec-11-enoyl, n-C18:1)  (cytosol)
   Genes: g.27488.CDS.33 or g.27488.CDS.72

60. phosphatidylglycerol phosphate phosphatase (n-C18:1), EC 3.1.3.27
   H2O + Phosphatidylglycerophosphate (dioctadec-11-enoyl, n-C18:1) -> Phosphatidylglycerol (dioctadec-11-enoyl, n-C18:1) + phosphate  (cytosol)
   Genes: g.27488.CDS.1016

61. Lysophospholipase L1 (2-acylglycerophosphotidate, n-C18:1)
   1-octadec-11-enoyl-sn-glycerol 3-phosphate + H2O -> Glycerol 3-phosphate + H+ + octadecenoate (n-C18:1)  (cytosol)
   Genes: g.27488.CDS.1137

62. anteisopentadecanoyl-glycerol-3-phosphate O-acyltransferase
   fa4coa,Anteiso-C15:0 CoA Anteisopentadecanoyl-CoA + Glycerol 3-phosphate + H+ -> 1-anteisopentadecanoyl-sn-glycerol 3-phosphate (12-methyl-tetradecanoyl, anteiso-C15) + CoA  (cytosol)
   Genes: g.27488.CDS.563 and g.27488.CDS.342

63. anteisopentadecanoyl-1-acylglycerol-3-phosphate O-acyltransferase
   1-anteisopentadecanoyl-sn-glycerol 3-phosphate (12-methyl-tetradecanoyl, anteiso-C15) + fa4coa,Anteiso-C15:0 CoA Anteisopentadecanoyl-CoA -> CoA + H+ + 1,2-dianteisopentadecanoyl-sn-glycerol 3-phosphate (12-methyl-tetradecanoyl, anteiso-C15)  (cytosol)
   Genes: g.27488.CDS.613

64. anteisopentadecanoyl-phosphatidate cytidylyltransferase
   CTP + H+ + 1,2-dianteisopentadecanoyl-sn-glycerol 3-phosphate (12-methyl-tetradecanoyl, anteiso-C15) -> CDP-1,2-dianteisopentadecanoylglycerol (12-methyl-tetradecanoyl, anteiso-C15) + Diphosphate  (cytosol)
   Genes: g.27488.CDS.1342

65. anteisopentadecanoyl-CDPdiacylglycerolsn-glycerol-3-phosphate 3-phosphatidyltransferase
   CDP-1,2-dianteisopentadecanoylglycerol (12-methyl-tetradecanoyl, anteiso-C15) + Glycerol 3-phosphate -> CMP + H+ + Phosphatidylglycerophosphate (12-methyl-tetradecanoyl, anteiso-C15)  (cytosol)
   Genes: g.27488.CDS.33 or g.27488.CDS.72

66. anteisopentadecanoyl-Phosphatidylglycerophosphate phosphohydrolase
   H2O + Phosphatidylglycerophosphate (12-methyl-tetradecanoyl, anteiso-C15) -> Phosphatidylglycerol (12-methyl-tetradecanoyl, anteiso-C15) + phosphate  (cytosol)
   Genes: g.27488.CDS.1016

67. anteisoheptadecanoyl-glycerol-3-phosphate O-acyltransferase
   fa12coa,Anteiso-C17:0 CoA Anteisoheptadecanoyl-CoA + Glycerol 3-phosphate -> 1-anteisoheptadecanoyl-sn-glycerol 3-phosphate (14-methyl-hexadecanoyl, anteiso-C17) + CoA  (cytosol)
   Genes: g.27488.CDS.563 and g.27488.CDS.342

68. anteisoheptadecanoyl-1-acylglycerol-3-phosphate O-acyltransferase
   1-anteisoheptadecanoyl-sn-glycerol 3-phosphate (14-methyl-hexadecanoyl, anteiso-C17) + fa12coa,Anteiso-C17:0 CoA Anteisoheptadecanoyl-CoA -> CoA + 1,2-dianteisoheptadecanoyl-sn-glycerol 3-phosphate (14-methyl-hexadecanoyl, anteiso-C17)  (cytosol)
   Genes: g.27488.CDS.613

69. anteisoheptadecanoyl-phosphatidate cytidylyltransferase
   CTP + H+ + 1,2-dianteisoheptadecanoyl-sn-glycerol 3-phosphate (14-methyl-hexadecanoyl, anteiso-C17) -> CDP-1,2-dianteisoheptadecanoylglycerol (14-methyl-hexadecanoyl, anteiso-C17) + Diphosphate  (cytosol)
   Genes: g.27488.CDS.1342

70. anteisoheptadecanoyl-CDPdiacylglycerolsn-glycerol-3-phosphate 3-phosphatidyltransferase
   CDP-1,2-dianteisoheptadecanoylglycerol (14-methyl-hexadecanoyl, anteiso-C17) + Glycerol 3-phosphate -> CMP + H+ + Phosphatidylglycerophosphate (14-methyl-hexadecanoyl, anteiso-C17)  (cytosol)
   Genes: g.27488.CDS.72 or g.27488.CDS.33

71. anteisoheptadecanoyl-Phosphatidylglycerophosphate phosphohydrolase
   H2O + Phosphatidylglycerophosphate (14-methyl-hexadecanoyl, anteiso-C17) -> Phosphatidylglycerol (14-methyl-hexadecanoyl, anteiso-C17) + phosphate  (cytosol)
   Genes: g.27488.CDS.1016

72. anteisoheptadecanoyl-CDPdiacylglycerol-serine O-phosphatidyltransferase
   CDP-1,2-dianteisoheptadecanoylglycerol (14-methyl-hexadecanoyl, anteiso-C17) + L-serine -> CMP + H+ + Phosphatidylserine (14-methyl-hexadecanoyl, anteiso-C17)  (cytosol)
   Genes: unknown gene

73. anteisoheptadecanoyl-phosphatidylserine decarboxylase
   H+ + Phosphatidylserine (14-methyl-hexadecanoyl, anteiso-C17) -> CO2 + Phosphatidylethanolamine (14-methyl-hexadecanoyl, anteiso-C17)  (cytosol)
   Genes: unknown gene

74. isotetradecanoyl-glycerol-3-phosphate O-acyltransferase
   Glycerol 3-phosphate + H+ + fa1coa,Iso-C14:0 CoA Isotetradecanoyl-CoA -> 1-isotetradecanoyl-sn-glycerol 3-phosphate (12-methyl-tridecanoyl, iso-C14) + CoA  (cytosol)
   Genes: g.27488.CDS.342 and g.27488.CDS.563

75. isotetradecanoyl-1-acylglycerol-3-phosphate O-acyltransferase
   1-isotetradecanoyl-sn-glycerol 3-phosphate (12-methyl-tridecanoyl, iso-C14) + fa1coa,Iso-C14:0 CoA Isotetradecanoyl-CoA -> CoA + H+ + 1,2-diisotetradecanoyl-sn-glycerol 3-phosphate (12-methyl-tridecanoyl, iso-C14)  (cytosol)
   Genes: g.27488.CDS.613

76. isotetradecanoyl-phosphatidate cytidylyltransferase
   CTP + H+ + 1,2-diisotetradecanoyl-sn-glycerol 3-phosphate (12-methyl-tridecanoyl, iso-C14) -> CDP-1,2-diisotetradecanoylglycerol (12-methyl-tridecanoyl, iso-C14) + Diphosphate  (cytosol)
   Genes: g.27488.CDS.1342

77. isotetradecanoyl-CDPdiacylglycerolsn-glycerol-3-phosphate 3-phosphatidyltransferase
   CDP-1,2-diisotetradecanoylglycerol (12-methyl-tridecanoyl, iso-C14) + Glycerol 3-phosphate -> CMP + H+ + Phosphatidylglycerophosphate (12-methyltridecanoyl, iso-C14)  (cytosol)
   Genes: g.27488.CDS.33 or g.27488.CDS.72

78. isotetradecanoyl-Phosphatidylglycerophosphate phosphohydrolase
   H2O + Phosphatidylglycerophosphate (12-methyltridecanoyl, iso-C14) -> Phosphatidylglycerol (12-methyltridecanoyl, iso-C14) + phosphate  (cytosol)
   Genes: g.27488.CDS.1016

79. isopentadecanoyl-glycerol-3-phosphate O-acyltransferase
   Glycerol 3-phosphate + H+ + fa3coa,Iso-C15:0 CoA Isopentadecanoyl-CoA -> 1-isopentadecanoyl-sn-glycerol 3-phosphate (13-methyl-tetradecanoyl, iso-C15) + CoA  (cytosol)
   Genes: g.27488.CDS.342 and g.27488.CDS.563

80. isopentadecanoyl-1-acylglycerol-3-phosphate O-acyltransferase
   1-isopentadecanoyl-sn-glycerol 3-phosphate (13-methyl-tetradecanoyl, iso-C15) + fa3coa,Iso-C15:0 CoA Isopentadecanoyl-CoA -> CoA + H+ + 1,2-diisopentadecanoyl-sn-glycerol 3-phosphate (13-methyl-tetradecanoyl, iso-C15)  (cytosol)
   Genes: g.27488.CDS.613

81. isopentadecanoyl-phosphatidate cytidylyltransferase
   CTP + H+ + 1,2-diisopentadecanoyl-sn-glycerol 3-phosphate (13-methyl-tetradecanoyl, iso-C15) -> CDP-1,2-diisopentadecanoylglycerol (13-methyl-tetradecanoyl, iso-C15) + Diphosphate  (cytosol)
   Genes: g.27488.CDS.1342

82. isopentadecanoyl-CDPdiacylglycerolsn-glycerol-3-phosphate 3-phosphatidyltransferase
   CDP-1,2-diisopentadecanoylglycerol (13-methyl-tetradecanoyl, iso-C15) + Glycerol 3-phosphate -> CMP + H+ + Phosphatidylglycerophosphate (13-methyltetradecanoyl, iso-C15)  (cytosol)
   Genes: g.27488.CDS.33 or g.27488.CDS.72

83. isopentadecanoyl-Phosphatidylglycerophosphate phosphohydrolase
   H2O + Phosphatidylglycerophosphate (13-methyltetradecanoyl, iso-C15) -> Phosphatidylglycerol (13-methyltetradecanoyl, iso-C15) + phosphate  (cytosol)
   Genes: g.27488.CDS.1016

84. isohexadecanoyl-glycerol-3-phosphate O-acyltransferase
   Glycerol 3-phosphate + H+ + fa6coa,Iso-C16:0 CoA Isohexadecanoyl-CoA -> 1-isohexadecanoyl-sn-glycerol 3-phosphate (14-methyl-pentadecanoyl, iso-C16) + CoA  (cytosol)
   Genes: g.27488.CDS.342 and g.27488.CDS.563

85. isohexadecanoyl-1-acylglycerol-3-phosphate O-acyltransferase
   1-isohexadecanoyl-sn-glycerol 3-phosphate (14-methyl-pentadecanoyl, iso-C16) + fa6coa,Iso-C16:0 CoA Isohexadecanoyl-CoA -> CoA + H+ + 1,2-diisohexadecanoyl-sn-glycerol 3-phosphate (14-methyl-pentadecanoyl, iso-C16)  (cytosol)
   Genes: g.27488.CDS.613

86. isohexadecanoyl-phosphatidate cytidylyltransferase
   CTP + H+ + 1,2-diisohexadecanoyl-sn-glycerol 3-phosphate (14-methyl-pentadecanoyl, iso-C16) -> CDP-1,2-diisohexadecanoylglycerol (14-methyl-pentadecanoyl, iso-C16) + Diphosphate  (cytosol)
   Genes: g.27488.CDS.1342

87. isohexadecanoyl-CDPdiacylglycerolsn-glycerol-3-phosphate 3-phosphatidyltransferase
   CDP-1,2-diisohexadecanoylglycerol (14-methyl-pentadecanoyl, iso-C16) + Glycerol 3-phosphate -> CMP + H+ + Phosphatidylglycerophosphate (14-methylpentadecanoyl, iso-C16)  (cytosol)
   Genes: g.27488.CDS.33 or g.27488.CDS.72

88. isohexadecanoyl-Phosphatidylglycerophosphate phosphohydrolase
   H2O + Phosphatidylglycerophosphate (14-methylpentadecanoyl, iso-C16) -> Phosphatidylglycerol (14-methylpentadecanoyl, iso-C16) + phosphate  (cytosol)
   Genes: g.27488.CDS.1016

89. isoheptadecanoyl-glycerol-3-phosphate O-acyltransferase
   Glycerol 3-phosphate + fa11coa, Iso-C17:0 CoA Isoheptadecanoyl-CoA -> 1-isoheptadecanoyl-sn-glycerol 3-phosphate (15-methyl-hexadecanoyl, iso-C17) + CoA  (cytosol)
   Genes: g.27488.CDS.563 and g.27488.CDS.342

90. isoheptadecanoyl-1-acylglycerol-3-phosphate O-acyltransferase
   1-isoheptadecanoyl-sn-glycerol 3-phosphate (15-methyl-hexadecanoyl, iso-C17) + fa11coa, Iso-C17:0 CoA Isoheptadecanoyl-CoA -> CoA + 1,2-diisoheptadecanoyl-sn-glycerol 3-phosphate (15-methyl-hexadecanoyl, iso-C17)  (cytosol)
   Genes: g.27488.CDS.613

91. isoheptadecanoyl-phosphatidate cytidylyltransferase
   CTP + H+ + 1,2-diisoheptadecanoyl-sn-glycerol 3-phosphate (15-methyl-hexadecanoyl, iso-C17) -> CDP-1,2-diisoheptadecanoylglycerol (15-methyl-hexadecanoyl, iso-C17) + Diphosphate  (cytosol)
   Genes: g.27488.CDS.1342

92. isoheptadecanoyl-CDPdiacylglycerolsn-glycerol-3-phosphate 3-phosphatidyltransferase
   CDP-1,2-diisoheptadecanoylglycerol (15-methyl-hexadecanoyl, iso-C17) + Glycerol 3-phosphate -> CMP + H+ + Phosphatidylglycerophosphate (15-methyl-hexadecanoyl, iso-C17)  (cytosol)
   Genes: g.27488.CDS.72 or g.27488.CDS.33

93. isoheptadecanoyl-Phosphatidylglycerophosphate phosphohydrolase
   H2O + Phosphatidylglycerophosphate (15-methyl-hexadecanoyl, iso-C17) -> Phosphatidylglycerol (15-methyl-hexadecanoyl, iso-C17) + phosphate  (cytosol)
   Genes: g.27488.CDS.1016

94. isoheptadecanoyl-CDPdiacylglycerol-serine O-phosphatidyltransferase
   CDP-1,2-diisoheptadecanoylglycerol (15-methyl-hexadecanoyl, iso-C17) + L-serine -> CMP + H+ + Phosphatidylserine (15-methyl-hexadecanoyl, iso-C17)  (cytosol)
   Genes: unknown gene

95. isoheptadecanoyl-phosphatidylserine decarboxylase
   H+ + Phosphatidylserine (15-methyl-hexadecanoyl, iso-C17) -> CO2 + Phosphatidylethanolamine (15-methyl-hexadecanoyl, iso-C17)  (cytosol)
   Genes: unknown gene

96. glycerol-3-phosphate cytidylyltransferase, EC 2.7.7.39
   CTP + Glycerol 3-phosphate + H+ -> CDPglycerol + Diphosphate  (cytosol)
   Genes: g.27488.CDS.366

97. Glycerol-3-Phosphate Dehydrogenase (NAD), EC 1.1.1.8, 1.1.1.94
   Glycerol 3-phosphate + NAD+ <-> Dihydroxyacetone phosphate + H+ + NADH  (cytosol)
   Genes: g.27488.CDS.989 or g.27488.CDS.989

98. glycerol-3-phosphate dehydrogenase (NADP), EC 1.1.1.94
   Glycerol 3-phosphate + NADP+ <-> Dihydroxyacetone phosphate + H+ + NADPH  (cytosol)
   Genes: g.27488.CDS.989 or g.27488.CDS.989

99. Phosphatidylserine syntase (n-C18:0), EC 2.7.8.8
   CDP-1,2-dioctadecanoylglycerol + L-serine -> CMP + H+ + phosphatidylserine (dioctadecanoyl, n-C18:0)  (cytosol)
   Genes: unknown gene

100. Phosphatidylserine decarboxylase (n-C18:0), EC 4.1.1.65
   H+ + phosphatidylserine (dioctadecanoyl, n-C18:0) -> CO2 + phosphatidylethanolamine (dioctadecanoyl, n-C18:0)  (cytosol)
   Genes: unknown gene

101. apolipoprotein N acyl transferase
   Acetyl-CoA + H2O + 2,3,4,5-Tetrahydrodipicolinate <-> N Acetyl L 2 amino 6 oxopimelate + CoA  (cytosol)
   Genes: g.27488.CDS.1250

102. diacylglycerol kinase (n-C12:0)
   1,2-Diacyl-sn-glycerol (didodecanoyl, n-C12:0) + ATP -> ADP + H+ + 1,2-didodecanoyl-sn-glycerol 3-phosphate  (cytosol)
   Genes: g.27488.CDS.1062

103. diacylglycerol kinase (n-C14:0)
   1,2-Diacyl-sn-glycerol (ditetradecanoyl, n-C14:0) + ATP -> ADP + H+ + 1,2-ditetradecanoyl-sn-glycerol 3-phosphate  (cytosol)
   Genes: g.27488.CDS.1062

104. diacylglycerol kinase (n-C14:1)
   1,2-Diacyl-sn-glycerol (ditetradec-7-enoyl, n-C14:1) + ATP -> ADP + H+ + 1,2-ditetradec-7-enoyl-sn-glycerol 3-phosphate  (cytosol)
   Genes: g.27488.CDS.1062

105. diacylglycerol kinase (n-C16:0), EC 2.7.1.107
   1,2-Diacyl-sn-glycerol (dihexadecanoyl, n-C16:0) + ATP -> ADP + H+ + 1,2-dihexadecanoyl-sn-glycerol 3-phosphate  (cytosol)
   Genes: g.27488.CDS.1062

106. diacylglycerol kinase (n-C16:1)
   1,2-Diacyl-sn-glycerol (dihexadec-9-enoyl, n-C16:1) + ATP -> ADP + H+ + 1,2-dihexadec-9-enoyl-sn-glycerol 3-phosphate  (cytosol)
   Genes: g.27488.CDS.1062

107. diacylglycerol kinase (n-C18:0)
   1,2-Diacyl-sn-glycerol (dioctadecanoyl, n-C18:0) + ATP -> ADP + H+ + 1,2-dioctadecanoyl-sn-glycerol 3-phosphate  (cytosol)
   Genes: g.27488.CDS.1062

108. diacylglycerol kinase (n-C18:1)
   1,2-Diacyl-sn-glycerol (dioctadec-11-enoyl, n-C18:1) + ATP -> ADP + H+ + 1,2-dioctadec-11-enoyl-sn-glycerol 3-phosphate  (cytosol)
   Genes: g.27488.CDS.1062

109. dihydroxyacetone kinase, EC 2.7.1.29
   ATP + glycerone -> ADP + Dihydroxyacetone phosphate + H+  (cytosol)
   Genes: g.27488.CDS.610

110. anteisoheptadecanoyl-Diacylglycerol kinase
   1,2-Dianteisoheptadecanoyl-sn-glycerol + ATP -> ADP + H+ + 1,2-dianteisoheptadecanoyl-sn-glycerol 3-phosphate (14-methyl-hexadecanoyl, anteiso-C17)  (cytosol)
   Genes: g.27488.CDS.1062

111. anteisopentadecanoyl-Diacylglycerol kinase
   1,2-Dianteisopentadecanoyl-sn-glycerol + ATP -> ADP + H+ + 1,2-dianteisopentadecanoyl-sn-glycerol 3-phosphate (12-methyl-tetradecanoyl, anteiso-C15)  (cytosol)
   Genes: g.27488.CDS.1062

112. isoheptadecanoyl-Diacylglycerol kinase
   1,2-Diisoheptadecanoyl-sn-glycerol + ATP -> ADP + H+ + 1,2-diisoheptadecanoyl-sn-glycerol 3-phosphate (15-methyl-hexadecanoyl, iso-C17)  (cytosol)
   Genes: g.27488.CDS.1062

113. isohexadecanoyl-Diacylglycerol kinase
   1,2-Diisohexadecanoyl-sn-glycerol + ATP -> ADP + H+ + 1,2-diisohexadecanoyl-sn-glycerol 3-phosphate (14-methyl-pentadecanoyl, iso-C16)  (cytosol)
   Genes: g.27488.CDS.1062

114. isopentadecanoyl-Diacylglycerol kinase
   1,2-Diisopentadecanoyl-sn-glycerol + ATP -> ADP + H+ + 1,2-diisopentadecanoyl-sn-glycerol 3-phosphate (13-methyl-tetradecanoyl, iso-C15)  (cytosol)
   Genes: g.27488.CDS.1062

115. isotetradecanoyl-Diacylglycerol kinase
   1,2-Diisotetradecanoyl-sn-glycerol + ATP -> ADP + H+ + 1,2-diisotetradecanoyl-sn-glycerol 3-phosphate (12-methyl-tridecanoyl, iso-C14)  (cytosol)
   Genes: g.27488.CDS.1062

116. Lysophospholipase L1 (2-acylglycerophosphoethanolamine, n-C12:0)
   1-Acyl-sn-glycero-3-phosphoethanolamine (n-C12:0) + H2O -> laurate + sn-Glycero-3-phosphoethanolamine + H+  (cytosol)
   Genes: g.27488.CDS.1137

117. Lysophospholipase L1 (2-acylglycerophosphoethanolamine, n-C14:0)
   1-Acyl-sn-glycero-3-phosphoethanolamine (n-C14:0) + H2O -> sn-Glycero-3-phosphoethanolamine + H+ + tetradecanoate (n-C14:0)  (cytosol)
   Genes: g.27488.CDS.1137

118. Lysophospholipase L1 (2-acylglycerophosphoethanolamine, n-C14:1)
   1-Acyl-sn-glycero-3-phosphoethanolamine (n-C14:1) + H2O -> sn-Glycero-3-phosphoethanolamine + H+ + tetradecenoate (n-C14:1)  (cytosol)
   Genes: g.27488.CDS.1137

119. Lysophospholipase L1 (2-acylglycerophosphoethanolamine, n-C16:0)
   1-Acyl-sn-glycero-3-phosphoethanolamine (n-C16:0) + H2O -> sn-Glycero-3-phosphoethanolamine + H+ + Hexadecanoate (n-C16:0)  (cytosol)
   Genes: g.27488.CDS.1137

120. Lysophospholipase L1 (2-acylglycerophosphoethanolamine, n-C16:1)
   1-Acyl-sn-glycero-3-phosphoethanolamine (n-C16:1) + H2O -> sn-Glycero-3-phosphoethanolamine + H+ + Hexadecenoate (n-C16:1)  (cytosol)
   Genes: g.27488.CDS.1137

121. Lysophospholipase L1 (2-acylglycerophosphoethanolamine, n-C18:0)
   1-Acyl-sn-glycero-3-phosphoethanolamine (n-C18:0) + H2O -> sn-Glycero-3-phosphoethanolamine + H+ + octadecanoate (n-C18:0)  (cytosol)
   Genes: g.27488.CDS.1137

122. Lysophospholipase L1 (2-acylglycerophosphoethanolamine, n-C18:1)
   1-Acyl-sn-glycero-3-phosphoethanolamine (n-C18:1) + H2O -> sn-Glycero-3-phosphoethanolamine + H+ + octadecenoate (n-C18:1)  (cytosol)
   Genes: g.27488.CDS.1137

123. Lysophospholipase L1 (2-acylglycerophosphoglycerol, n-C12:0)
   1-Acyl-sn-glycero-3-phosphoglycerol (n-C12:0) + H2O -> laurate + Glycerophosphoglycerol + H+  (cytosol)
   Genes: g.27488.CDS.1137

124. Lysophospholipase L1 (2-acylglycerophosphoglycerol, n-C14:0)
   1-Acyl-sn-glycero-3-phosphoglycerol (n-C14:0) + H2O -> Glycerophosphoglycerol + H+ + tetradecanoate (n-C14:0)  (cytosol)
   Genes: g.27488.CDS.1137

125. Lysophospholipase L1 (2-acylglycerophosphoglycerol, n-C14:1)
   1-Acyl-sn-glycero-3-phosphoglycerol (n-C14:1) + H2O -> Glycerophosphoglycerol + H+ + tetradecenoate (n-C14:1)  (cytosol)
   Genes: g.27488.CDS.1137

126. Lysophospholipase L1 (2-acylglycerophosphoglycerol, n-C16:0)
   1-Acyl-sn-glycero-3-phosphoglycerol (n-C16:0) + H2O -> Glycerophosphoglycerol + H+ + Hexadecanoate (n-C16:0)  (cytosol)
   Genes: g.27488.CDS.1137

127. Lysophospholipase L1 (2-acylglycerophosphoglycerol, n-C16:1)
   1-Acyl-sn-glycero-3-phosphoglycerol (n-C16:1) + H2O -> Glycerophosphoglycerol + H+ + Hexadecenoate (n-C16:1)  (cytosol)
   Genes: g.27488.CDS.1137

128. Lysophospholipase L1 (2-acylglycerophosphoglycerol, n-C18:0)
   1-Acyl-sn-glycero-3-phosphoglycerol (n-C18:0) + H2O -> Glycerophosphoglycerol + H+ + octadecanoate (n-C18:0)  (cytosol)
   Genes: g.27488.CDS.1137

129. Lysophospholipase L1 (2-acylglycerophosphoglycerol, n-C18:1)
   1-Acyl-sn-glycero-3-phosphoglycerol (n-C18:1) + H2O -> Glycerophosphoglycerol + H+ + octadecenoate (n-C18:1)  (cytosol)
   Genes: g.27488.CDS.1137

130. Lysophospholipase L2 (2-acylglycerophosphotidate, n-C12:0), EC 3.1.1.5
   2-dodecanoyl-sn-glycerol 3-phosphate + H2O -> laurate + Glycerol 3-phosphate + 2 H+  (cytosol)
   Genes: g.27488.CDS.1137

131. Lysophospholipase L2 (2-acylglycerophosphotidate, n-C14:0), EC 3.1.1.5
   2-tetradecanoyl-sn-glycerol 3-phosphate + H2O -> Glycerol 3-phosphate + 2 H+ + tetradecanoate (n-C14:0)  (cytosol)
   Genes: g.27488.CDS.1137

132. Lysophospholipase L2 (2-acylglycerophosphotidate, n-C14:1), EC 3.1.1.5
   2-tetradec-7-enoyl-sn-glycerol 3-phosphate + H2O -> Glycerol 3-phosphate + 2 H+ + tetradecenoate (n-C14:1)  (cytosol)
   Genes: g.27488.CDS.1137

133. Lysophospholipase L2 (2-acylglycerophosphotidate, n-C16:0), EC 3.1.1.5
   2-hexadecanoyl-sn-glycerol 3-phosphate + H2O -> Glycerol 3-phosphate + 2 H+ + Hexadecanoate (n-C16:0)  (cytosol)
   Genes: g.27488.CDS.1137

134. Lysophospholipase L2 (2-acylglycerophosphotidate, n-C16:1)
   2-hexadec-9-enoyl-sn-glycerol 3-phosphate + H2O -> Glycerol 3-phosphate + 2 H+ + Hexadecenoate (n-C16:1)  (cytosol)
   Genes: g.27488.CDS.1137

135. Lysophospholipase L2 (2-acylglycerophosphotidate, n-C18:0), EC 3.1.1.5
   2-octadecanoyl-sn-glycerol 3-phosphate + H2O -> Glycerol 3-phosphate + 2 H+ + octadecanoate (n-C18:0)  (cytosol)
   Genes: g.27488.CDS.1137

136. Lysophospholipase L2 (2-acylglycerophosphotidate, n-C18:1)
   2-octadec-11-enoyl-sn-glycerol 3-phosphate + H2O -> Glycerol 3-phosphate + 2 H+ + octadecenoate (n-C18:1)  (cytosol)
   Genes: g.27488.CDS.1137

137. Lysophospholipase L2 (2-acylglycerophosphoethanolamine, n-C12:0)
   2-Acyl-sn-glycero-3-phosphoethanolamine (n-C12:0) + H2O -> laurate + sn-Glycero-3-phosphoethanolamine + H+  (cytosol)
   Genes: g.27488.CDS.1137

138. Lysophospholipase L2 (2-acylglycerophosphoethanolamine, n-C14:0)
   2-Acyl-sn-glycero-3-phosphoethanolamine (n-C14:0) + H2O -> sn-Glycero-3-phosphoethanolamine + H+ + tetradecanoate (n-C14:0)  (cytosol)
   Genes: g.27488.CDS.1137

139. Lysophospholipase L2 (2-acylglycerophosphoethanolamine, n-C14:1)
   2-Acyl-sn-glycero-3-phosphoethanolamine (n-C14:1) + H2O -> sn-Glycero-3-phosphoethanolamine + H+ + tetradecenoate (n-C14:1)  (cytosol)
   Genes: g.27488.CDS.1137

140. Lysophospholipase L2 (2-acylglycerophosphoethanolamine, n-C16:0), EC 3.1.1.5
   2-Acyl-sn-glycero-3-phosphoethanolamine (n-C16:0) + H2O -> sn-Glycero-3-phosphoethanolamine + H+ + Hexadecanoate (n-C16:0)  (cytosol)
   Genes: g.27488.CDS.1137

141. Lysophospholipase L2 (2-acylglycerophosphoethanolamine, n-C16:1)
   2-Acyl-sn-glycero-3-phosphoethanolamine (n-C16:1) + H2O -> sn-Glycero-3-phosphoethanolamine + H+ + Hexadecenoate (n-C16:1)  (cytosol)
   Genes: g.27488.CDS.1137

142. Lysophospholipase L2 (2-acylglycerophosphoethanolamine, n-C18:0), EC 3.1.1.5
   2-Acyl-sn-glycero-3-phosphoethanolamine (n-C18:0) + H2O -> sn-Glycero-3-phosphoethanolamine + H+ + octadecanoate (n-C18:0)  (cytosol)
   Genes: g.27488.CDS.1137

143. Lysophospholipase L2 (2-acylglycerophosphoethanolamine, n-C18:1)
   2-Acyl-sn-glycero-3-phosphoethanolamine (n-C18:1) + H2O -> sn-Glycero-3-phosphoethanolamine + H+ + octadecenoate (n-C18:1)  (cytosol)
   Genes: g.27488.CDS.1137

144. Lysophospholipase L2 (2-acylglycerophosphoglycerol, n-C12:0)
   2-Acyl-sn-glycero-3-phosphoglycerol (n-C12:0) + H2O -> laurate + Glycerophosphoglycerol + H+  (cytosol)
   Genes: g.27488.CDS.1137

145. Lysophospholipase L2 (2-acylglycerophosphoglycerol, n-C14:0)
   2-Acyl-sn-glycero-3-phosphoglycerol (n-C14:0) + H2O -> Glycerophosphoglycerol + H+ + tetradecanoate (n-C14:0)  (cytosol)
   Genes: g.27488.CDS.1137

146. Lysophospholipase L2 (2-acylglycerophosphoglycerol, n-C14:1)
   2-Acyl-sn-glycero-3-phosphoglycerol (n-C14:1) + H2O -> Glycerophosphoglycerol + H+ + tetradecenoate (n-C14:1)  (cytosol)
   Genes: g.27488.CDS.1137

147. Lysophospholipase L2 (2-acylglycerophosphoglycerol, n-C16:0)
   2-Acyl-sn-glycero-3-phosphoglycerol (n-C16:0) + H2O -> Glycerophosphoglycerol + H+ + Hexadecanoate (n-C16:0)  (cytosol)
   Genes: g.27488.CDS.1137

148. Lysophospholipase L2 (2-acylglycerophosphoglycerol, n-C16:1)
   2-Acyl-sn-glycero-3-phosphoglycerol (n-C16:1) + H2O -> Glycerophosphoglycerol + H+ + Hexadecenoate (n-C16:1)  (cytosol)
   Genes: g.27488.CDS.1137

149. Lysophospholipase L2 (2-acylglycerophosphoglycerol, n-C18:0)
   2-Acyl-sn-glycero-3-phosphoglycerol (n-C18:0) + H2O -> Glycerophosphoglycerol + H+ + octadecanoate (n-C18:0)  (cytosol)
   Genes: g.27488.CDS.1137

150. Lysophospholipase L2 (2-acylglycerophosphoglycerol, n-C18:1)
   2-Acyl-sn-glycero-3-phosphoglycerol (n-C18:1) + H2O -> Glycerophosphoglycerol + H+ + octadecenoate (n-C18:1)  (cytosol)
   Genes: g.27488.CDS.1137

151. Phosphoethanolamine Cytidyltransferase, EC 2.7.7.14
   CTP + O-phosphonatoethanaminium(1-) + H+ -> CDP-ethanolamine(1-) + Diphosphate  (cytosol)
   Genes: g.27488.CDS.1875

Genes: g.27488.CDS.1697, g.27488.CDS.613, g.27488.CDS.1250, g.27488.CDS.1062, g.27488.CDS.1342, g.27488.CDS.610, g.27488.CDS.563, g.27488.CDS.342, g.27488.CDS.366, g.27488.CDS.989, g.27488.CDS.1833, g.27488.CDS.1137, g.27488.CDS.1875, g.27488.CDS.1016, g.27488.CDS.72, g.27488.CDS.33

Subsystem: Glycerophospholipid metabolism